Fatty Acid Degradation in Peptoniphilus harei
Subsystem of 54005.7 (emmamglass/ProbioticsAndWomensHealth), a genome-scale metabolic model of Peptoniphilus harei. It holds 7 reactions and 9 genes.
The model file names no subsystems; reactions are grouped by the subsystem or pathway that their identifiers have in BiGG, VMH, KEGG or MetaCyc, so a group may be only a fragment of its pathway.
The model names genes by KEGG entries, such as dalk:DSCA_58830. These are probably homologs, not this organism's own genes.

1. Butanoyl-CoA:oxygen 2-oxidoreductase (rxn31412_c), EC 1.3.3.6, 1.3.8.1, 1.3.99.-
   Butyryl-CoA + FAD ⇌ Crotonyl-CoA + FADH2  (cytosol)
   Genes: dalk:DSCA_58830 or fnu:FN1535 or fnu:FN1424 or phar:NCTC13077_00221 or ctc:CTC_01387

2. Probable Enoyl-Coa Hydratase/Isomerase (rxn34630_c), EC 4.2.1.-, 4.2.1.17, 4.2.1.55
   H2O + Crotonyl-CoA ⇌ (S)-3-Hydroxybutyryl-CoA  (cytosol)
   Genes: pspg:AK823_06965 or phar:NCTC13077_00446

3. Lauroyl-CoA:(acceptor) 2,3-oxidoreductase (rxn31441_c), EC 1.3.3.6, 1.3.99.-, 1.3.99.13
   (2E)-Dodecenoyl-CoA + FADH2 → Lauroyl-CoA + FAD  (cytosol)
   Genes: dalk:DSCA_58830

4. Octanoyl-CoA:oxygen 2-oxidoreductase (rxn31439_c), EC 1.3.3.6, 1.3.99.-, 1.3.99.13
   (2E)-Octenoyl-CoA + FADH2 → Octanoyl-CoA + FAD  (cytosol)
   Genes: dalk:DSCA_58830

5. Decanoyl-CoA:(acceptor) 2,3-oxidoreductase (rxn31451_c), EC 1.3.3.6, 1.3.99.-, 1.3.99.13
   (2E)-Decenoyl-CoA + FADH2 → Decanoyl-CoA + FAD  (cytosol)
   Genes: dalk:DSCA_58830

6. Aldehyde:NAD+ oxidoreductase (rxn15053_c), EC 1.2.1.3, 1.2.1.5
   H2O + NAD + RCHO ⇌ Fatty acid + NADH + 2 H+  (cytosol)
   Genes: phar:NCTC13077_00186

7. Acetyl-Coa C-Acyltransferase, Putative / 3-Ketoacyl-Coa Thiolase, Putative (rxn31210_c), EC 2.3.1.9
   2 Acetyl-CoA ⇌ CoA + Acetoacetyl-CoA  (cytosol)
   Genes: phar:NCTC13077_00445

Genes: dalk:DSCA_58830, fnu:FN1535, fnu:FN1424, phar:NCTC13077_00221, ctc:CTC_01387, pspg:AK823_06965, phar:NCTC13077_00446, phar:NCTC13077_00186, phar:NCTC13077_00445